Energy Metabolism in Paenibacillus tuaregi Marseille P2472
Subsystem of EMBL GEMs Paenibacillus tuaregi Marseille P2472, a genome-scale metabolic model of Paenibacillus tuaregi Marseille P2472. It holds 6 reactions and 3 genes.
The model file names no subsystems; reactions are grouped by the subsystem or pathway that their identifiers have in BiGG, VMH, KEGG or MetaCyc, so a group may be only a fragment of its pathway.

- 2 Fe3+ [extracellular space] + Ubiquinol [cytosol] -> 2 Fe2+ [extracellular space] + 2 H+ [extracellular space] + Ubiquinone [cytosol]. Quinon:iron(III) oxidoreductase, no gene assigned.
- 2 Flavodoxin reduced + H+ + NADH + 2 NADP+ <-> 2 Flavodoxin semi oxidized + NAD+ + 2 NADPH in the cytosol. Flavodoxin : nadp reductase, no gene assigned.
- 2 H2 + NADP+ + Ferredoxin (oxidized form 4:2) <-> 3 H+ + NADPH + Ferredoxin (reduced form 4:2) in the cytosol. Ferredoxin NADPH linked hydrogenase, no gene assigned.
- FADH2 + 2 NAD+ + Ferredoxin (reduced form 4:2) <-> FAD + 2 NADH + Ferredoxin (oxidized form 4:2) in the cytosol. NAD:FAD oxidoreductase, no gene assigned.
- NADH + 2 Rubredoxin oxidized -> H+ + NAD+ + 2 Rubredoxin reduced in the cytosol. Rubredoxin oxidoreductase, encoded by WP_068618127.1 and WP_068620746.1.
- 4 H+ + O2 + 4 Rubredoxin reduced -> 2 H2O + 4 Rubredoxin oxidized in the cytosol. Rubredoxin oxygen reductase, encoded by WP_068618127.1 and WP_068618131.1.